Nitrobacter_winogradskyi_Nb-255_SEED_model (chaplenf/microBiome-v2.1): Phenylalanine, tyrosine and tryptophan biosynthesis
Organism: Nitrobacter winogradskyi
22 reactions and 17 genes.
The model file names no subsystems; reactions are grouped by the subsystem or pathway that their identifiers have in BiGG, VMH, KEGG or MetaCyc, so a group may be only a fragment of its pathway.

reaction | equation | compartment | EC | gene rule | PMID
rxn00490: L-Arogenate hydro-lyase (decarboxylating) | H+ + Pretyrosine -> H2O + CO2 + L-Phenylalanine | cytosol | 4.2.1.51, 4.2.1.91 | - | -
rxn00525: L-arogenate:NAD+ oxidoreductase | NAD + Pretyrosine -> NADH + CO2 + L-Tyrosine | cytosol | 1.3.1.43, 1.3.1.79 | - | -
rxn00526: L-arogenate:NADP+ oxidoreductase | NADP + Pretyrosine -> NADPH + CO2 + L-Tyrosine | cytosol | 1.3.1.78, 1.3.1.79 | - | -
rxn01739: ATP:shikimate 3-phosphotransferase | ATP + Shikimate <-> ADP + 3-phosphoshikimate | cytosol | 2.7.1.71 | peg.566 | -
rxn02476: Phosphoenolpyruvate:3-phosphoshikimate | Phosphoenolpyruvate + 3-phosphoshikimate <-> Phosphate + H+ + 5-O--1-Carboxyvinyl-3-phosphoshikimate | cytosol | 2.5.1.19 | peg.679 | -
rxn01255: 5-O-(1-Carboxyvinyl)-3-phosphoshikimate phosphate-lyase | 5-O--1-Carboxyvinyl-3-phosphoshikimate -> Phosphate + H+ + Chorismate | cytosol | 4.2.3.5 | peg.300 | -
rxn01256: Chorismate pyruvatemutase | Chorismate -> Prephenate | cytosol | 5.4.99.5 | peg.228 | -
rxn01268: Prephenate:NAD+ oxidoreductase(decarboxylating) | NAD + Prephenate -> NADH + CO2 + p-hydroxyphenylpyruvate | cytosol | 1.3.1.12 | peg.226 | -
rxn01000: Prephenate hydro-lyase (decarboxylating) | H+ + Prephenate -> H2O + CO2 + Phenylpyruvate | cytosol | 4.2.1.51 | peg.754 | -
rxn01269: Prephenate:NADP+ oxidoreductase(decarboxylating) | NADP + Prephenate -> NADPH + CO2 + p-hydroxyphenylpyruvate | cytosol | 1.3.1.13 | peg.226 | -
rxn01270: L-Aspartate:2-oxoglutarate aminotransferase | Oxaloacetate + Pretyrosine <-> L-Aspartate + Prephenate | cytosol | 2.6.1.57 | peg.227 | -
rxn00726: Chorismate pyruvate-lyase (amino-accepting) | NH3 + Chorismate -> H2O + Pyruvate + H+ + Anthranilate | cytosol | 4.1.3.27 | peg.2557 | -
rxn00791: N-(5-Phospho-D-ribosyl)anthranilate:pyrophosphate | Anthranilate + PRPP -> PPi + N-5-phosphoribosyl-anthranilate | cytosol | 2.4.2.18 | peg.1891 | -
rxn02508: N-(5-Phospho-beta-D-ribosyl)anthranilate ketol-isomerase | N-5-phosphoribosyl-anthranilate <-> 1-(2-carboxyphenylamino)-1-deoxyribulose 5-phosphate | cytosol | 5.3.1.24 | peg.54 | -
rxn02507: 1-(2-Carboxyphenylamino)-1-deoxy-D-ribulose-5-phosphate | H+ + 1-(2-carboxyphenylamino)-1-deoxyribulose 5-phosphate -> H2O + CO2 + Indoleglycerol phosphate | cytosol | 4.1.1.48 | peg.1892 | -
rxn01682: (1S,2R)-1-C-(indol-3-yl)glycerol 3-phosphate | Indoleglycerol phosphate <-> Glyceraldehyde3-phosphate + indol | cytosol | 4.1.2.8 | peg.52 and peg.53 | -
rxn00474: L-Serine hydro-lyase (adding indoleglycerol-phosphate) | L-Serine + indol <-> H2O + L-Tryptophan | cytosol | 4.2.1.20 | peg.52 and peg.53 | -
rxn00727: Chorismate pyruvate-lyase (amino-accepting) | L-Glutamine + Chorismate -> Pyruvate + L-Glutamate + H+ + Anthranilate | cytosol | 4.1.3.27 | peg.2557 | -
rxn01332: Phosphoenolpyruvate:D-erythrose-4-phosphate | H2O + Phosphoenolpyruvate + D-Erythrose4-phosphate -> Phosphate + H+ + DAHP | cytosol | 2.5.1.54 | (peg.1986) or (peg.228) | -
rxn02212: 2-Dehydro-3-deoxy-D-arabino-heptonate 7-phosphate phosphate-lyase | DAHP -> Phosphate + H+ + 5-Dehydroquinate | cytosol | 4.2.3.4 | peg.567 | -
rxn02213: 3-Dehydroquinate hydro-lyase | 5-Dehydroquinate -> H2O + 3-Dehydroshikimate | cytosol | 4.2.1.10 | peg.1543 | -
rxn01740: Shikimate:NADP+ 5-oxidoreductase | NADP + Shikimate <-> NADPH + H+ + 3-Dehydroshikimate | cytosol | 1.1.1.25 | peg.2780 | -